Glutamate metabolism in an organism or community that the file does not name
Subsystem of ML_bin_5_pep (JianfengLiu1/Biohydrogen_GEMs_iMeta), a genome-scale metabolic model of an organism or community that the file does not name. It holds 4 reactions and 3 genes.
The model file names no subsystems; reactions are grouped by the subsystem or pathway that their identifiers have in BiGG, VMH, KEGG or MetaCyc, so a group may be only a fragment of its pathway.

reaction | equation | compartment | EC | gene rule | PMID
GLNS: Glutamine synthetase | ATP + L-Glutamate + Ammonium → ADP + L-Glutamine + H+ + Phosphate | cytosol | 6.3.1.2 | ML_bin_5_GM000618 | -
GLUDxi: Glutamate dehydrogenase  NAD | L-Glutamate + H2O + Nicotinamide adenine dinucleotide ⇌ 2-Oxoglutarate + H+ + Nicotinamide adenine dinucleotide - reduced + Ammonium | cytosol | 1.4.1.2, 1.4.1.3, 1.4.1.4 | ML_bin_5_GM001680 | -
GLUDy: Glutamate dehydrogenase (NADP) | L-Glutamate + H2O + Nicotinamide adenine dinucleotide phosphate ⇌ 2-Oxoglutarate + H+ + Nicotinamide adenine dinucleotide phosphate - reduced + Ammonium | cytosol | 1.4.1.13, 1.4.1.3, 1.4.1.4 | ML_bin_5_GM001680 | -
GLUNpp: Glutaminase | L-Glutamine + H2O → L-Glutamate + Ammonium | periplasm | 1.4.1.13, 1.4.7.1, 3.5.1.2, 3.5.1.38, 4.3.3.6, 6.3.4.2, 6.3.5.2, 6.3.5.4, 6.3.5.5 | ML_bin_5_GM000593 | -

Genes: ML_bin_5_GM000618, ML_bin_5_GM001680, ML_bin_5_GM000593